linustatin bioactivation in Enterococcus faecalis
Subsystem of KB1 (AGStecher/OMM12-Resource), a genome-scale metabolic model of Enterococcus faecalis. It holds 15 reactions and 5 genes.

1. cellobiose glucohydrolase (rxn00020_c0), EC 3.2.1.21
   H2O + CELB => 2 beta-D-Glucose  (cytosol)
   Genes: QQR11400_1 or QQR11724_1 or QQR11964_1 or QQR11968_1 or QQR12225_1

2. cellobiose glucohydrolase (rxn00222_c0), EC 3.2.1.21
   H2O + CELB => 2 D-Glucose  (cytosol)
   Genes: QQR11400_1 or QQR11724_1 or QQR11964_1 or QQR11968_1 or QQR12225_1

3. beta-glucosidase (methyl-alpha-D-glucoside) (rxn09978_c0), EC 3.2.1.21
   H2O + alpha-Methyl-D-glucoside <=> D-Glucose + Methanol  (cytosol)
   Genes: QQR11400_1 or QQR11724_1 or QQR11964_1 or QQR11968_1 or QQR12225_1

4. beta-glucosidase (rxn09979_c0), EC 3.2.1.21
   H2O + beta-Methylglucoside <=> D-Glucose + Methanol  (cytosol)
   Genes: QQR11400_1 or QQR11724_1 or QQR11964_1 or QQR11968_1 or QQR12225_1

5. beta-D-Glucosyl-2-coumarinate glucohydrolase (rxn03402_c0), EC 3.2.1.21
   H2O + beta-D-Glucosyl-2-coumarinate => D-Glucose + 2-Coumarinate  (cytosol)
   Genes: QQR11400_1 or QQR11724_1 or QQR11964_1 or QQR11968_1 or QQR12225_1

6. D-Glucoside glucohydrolase (rxn06403_c0), EC 3.2.1.21
   H2O + D-Glucoside => D-Glucose + ROH  (cytosol)
   Genes: QQR11400_1 or QQR11724_1 or QQR11964_1 or QQR11968_1 or QQR12225_1

7. Cyanoglycoside glucohydrolase (rxn06823_c0), EC 3.2.1.21
   H2O + Cyanoglycoside => D-Glucose + Cyanohydrin  (cytosol)
   Genes: QQR11400_1 or QQR11724_1 or QQR11964_1 or QQR11968_1 or QQR12225_1

8. cellobiose glucohydrolase (rxn15007_c0), EC 3.2.1.21
   H2O + beta-Cellobiose => 2 beta-D-Glucose  (cytosol)
   Genes: QQR11400_1 or QQR11724_1 or QQR11964_1 or QQR11968_1 or QQR12225_1

9. cellobiose glucohydrolase (rxn15033_c0), EC 3.2.1.21
   H2O + alpha-Cellobiose => 2 ALPHA-D-GLUCOSE  (cytosol)
   Genes: QQR11400_1 or QQR11724_1 or QQR11964_1 or QQR11968_1 or QQR12225_1

10. Cyanoglycoside glucohydrolase (rxn15501_c0), EC 3.2.1.21
   H2O + Cyanoglycoside => beta-D-Glucose + Cyanohydrin  (cytosol)
   Genes: QQR11400_1 or QQR11724_1 or QQR11964_1 or QQR11968_1 or QQR12225_1

11. Cyanoglycoside glucohydrolase (rxn15502_c0), EC 3.2.1.21
   H2O + Cyanoglycoside => Cyanohydrin + ALPHA-D-GLUCOSE  (cytosol)
   Genes: QQR11400_1 or QQR11724_1 or QQR11964_1 or QQR11968_1 or QQR12225_1

12. beta-D-Glucosyl-2-coumarinate glucohydrolase (rxn15505_c0), EC 3.2.1.21
   H2O + beta-D-Glucosyl-2-coumarinate => beta-D-Glucose + 2-Coumarinate  (cytosol)
   Genes: QQR11400_1 or QQR11724_1 or QQR11964_1 or QQR11968_1 or QQR12225_1

13. beta-D-Glucosyl-2-coumarinate glucohydrolase (rxn15506_c0), EC 3.2.1.21
   H2O + beta-D-Glucosyl-2-coumarinate => 2-Coumarinate + ALPHA-D-GLUCOSE  (cytosol)
   Genes: QQR11400_1 or QQR11724_1 or QQR11964_1 or QQR11968_1 or QQR12225_1

14. 1,4-beta-D-Glucan glucohydrolase (rxn15575_c0), EC 3.2.1.21
   H2O + Cellulose => beta-D-Glucose  (cytosol)
   Genes: QQR11400_1 or QQR11724_1 or QQR11964_1 or QQR11968_1 or QQR12225_1

15. Extracellular cellulose degradation (rxn90112_c0), EC 3.2.1.21
   499 H2O + Cellulose-e0 => 500 D-Glucose  (extracellular space)
   Genes: QQR11400_1 or QQR11724_1 or QQR11964_1 or QQR11968_1 or QQR12225_1

Genes: QQR11400_1, QQR11724_1, QQR11964_1, QQR11968_1, QQR12225_1